ecModel (SysBioChalmers/EnzymeConstrained_humanModels): Tricarboxylic acid cycle and glyoxylate/dicarboxylate metabolism
Organism: Homo sapiens
165 reactions and 43 genes.

- hydroxypyruvate => CO2 + glycolaldehyde in the mitochondria. HMR_8777, no gene assigned.
- glycolaldehyde + H2O + NAD+ => pmet_HMR_8778 in the mitochondria. (arm), encoded by ALDH3A2 or ALDH2 or ALDH1B1 or ALDH9A1 or ALDH7A1.
- 7.9365e-05 prot_P51648 [extracellular] + pmet_HMR_8778 [mitochondria] => glycolate [mitochondria] + H+ [mitochondria] + NADH [mitochondria]. (No1), encoded by ALDH3A2.
- 7.9365e-05 prot_P05091 [extracellular] + pmet_HMR_8778 [mitochondria] => glycolate [mitochondria] + H+ [mitochondria] + NADH [mitochondria]. (No2), encoded by ALDH2.
- 7.9365e-05 prot_P30837 [extracellular] + pmet_HMR_8778 [mitochondria] => glycolate [mitochondria] + H+ [mitochondria] + NADH [mitochondria]. (No3), encoded by ALDH1B1.
- 7.9365e-05 prot_P49189 [extracellular] + pmet_HMR_8778 [mitochondria] => glycolate [mitochondria] + H+ [mitochondria] + NADH [mitochondria]. (No4), encoded by ALDH9A1.
- 7.9365e-05 prot_P49419 [extracellular] + pmet_HMR_8778 [mitochondria] => glycolate [mitochondria] + H+ [mitochondria] + NADH [mitochondria]. (No5), encoded by ALDH7A1.
- H+ [cytosol] + hydroxypyruvate [cytosol] + NADPH [cytosol] + 4.2735e-06 prot_Q9UBQ7 [extracellular] => glycerate [cytosol] + NADP+ [cytosol]. (No1), encoded by GRHPR.
- ATP [cytosol] + D-xylulose [cytosol] + 2.5025e-05 prot_P50053 [extracellular] => ADP [cytosol] + D-xylulose-1-phosphate [cytosol]. (No1), encoded by KHK.
- D-xylulose-1-phosphate => pmet_HMR_8773 in the cytosol. (arm), encoded by ALDOC or ALDOA.
- 4.6529e-06 prot_P09972 [extracellular] + pmet_HMR_8773 [cytosol] => DHAP [cytosol] + glycolaldehyde [cytosol]. (No1), encoded by ALDOC.
- DHAP + glycolaldehyde => pmet_HMR_8773_REV in the cytosol. (reversible) (arm), encoded by ALDOC or ALDOA.
- 4.6529e-06 prot_P09972 [extracellular] + pmet_HMR_8773_REV [cytosol] => D-xylulose-1-phosphate [cytosol]. (reversible) (No1), encoded by ALDOC.
- 4.6529e-06 prot_P04075 [extracellular] + pmet_HMR_8773_REV [cytosol] => D-xylulose-1-phosphate [cytosol]. (reversible) (No2), encoded by ALDOA.
- glycolaldehyde + H2O + NAD+ => pmet_HMR_8775 in the cytosol. (arm), encoded by ALDH3B1 or ALDH3A2 or ALDH3A1 or ALDH9A1 or ALDH7A1.
- 6.132e-06 prot_P43353 [extracellular] + pmet_HMR_8775 [cytosol] => glycolate [cytosol] + H+ [cytosol] + NADH [cytosol]. (No1), encoded by ALDH3B1.
- 7.9365e-05 prot_P51648 [extracellular] + pmet_HMR_8775 [cytosol] => glycolate [cytosol] + H+ [cytosol] + NADH [cytosol]. (No2), encoded by ALDH3A2.
- 6.132e-06 prot_P30838 [extracellular] + pmet_HMR_8775 [cytosol] => glycolate [cytosol] + H+ [cytosol] + NADH [cytosol]. (No3), encoded by ALDH3A1.
- 7.9365e-05 prot_P49189 [extracellular] + pmet_HMR_8775 [cytosol] => glycolate [cytosol] + H+ [cytosol] + NADH [cytosol]. (No4), encoded by ALDH9A1.
- 7.9365e-05 prot_P49419 [extracellular] + pmet_HMR_8775 [cytosol] => glycolate [cytosol] + H+ [cytosol] + NADH [cytosol]. (No5), encoded by ALDH7A1.
- 4.6529e-06 prot_P04075 [extracellular] + pmet_HMR_8773 [cytosol] => DHAP [cytosol] + glycolaldehyde [cytosol]. (No2), encoded by ALDOA.
- glyoxalate + H2O + NAD+ => pmet_HMR_8780 in the cytosol. (arm), encoded by LDHB or UEVLD or LDHD.
- 4.6296e-06 prot_P07195 [extracellular] + pmet_HMR_8780 [cytosol] => H+ [cytosol] + NADH [cytosol] + oxalate [cytosol]. (No1), encoded by LDHB.
- 4.6296e-06 prot_Q8IX04 [extracellular] + pmet_HMR_8780 [cytosol] => H+ [cytosol] + NADH [cytosol] + oxalate [cytosol]. (No2), encoded by UEVLD.
- 1.8519e-07 prot_Q86WU2 [extracellular] + pmet_HMR_8780 [cytosol] => H+ [cytosol] + NADH [cytosol] + oxalate [cytosol]. (No3), encoded by LDHD.
- H+ [cytosol] + hydroxypyruvate [cytosol] + NADH [cytosol] + 4.2735e-06 prot_Q9UBQ7 [extracellular] => glycerate [cytosol] + NAD+ [cytosol]. (No1), encoded by GRHPR.
- isocitrate + NADP+ => pmet_HMR_0710 in the cytosol. (arm), encoded by IDH1 or IDH2.
- pmet_HMR_0710 [cytosol] + 4.7646e-06 prot_O75874 [extracellular] => AKG [cytosol] + CO2 [cytosol] + H+ [cytosol] + NADPH [cytosol]. (No1), encoded by IDH1.
- pmet_HMR_0710 [cytosol] + 4.7646e-06 prot_P48735 [extracellular] => AKG [cytosol] + CO2 [cytosol] + H+ [cytosol] + NADPH [cytosol]. (No2), encoded by IDH2.
- acetoacetate [mitochondria] + succinyl-CoA [mitochondria] + 2.8258e-06 prot_P55809 [extracellular] => acetoacetyl-CoA [mitochondria] + succinate [mitochondria]. (No1), encoded by OXCT1.
- CoA + GTP + succinate => pmet_HMR_4147 in the mitochondria. (arm), encoded by KANK1 or SUCLA2 or SUCLG1 or SUCLG2.
- pmet_HMR_4147 [mitochondria] + 3.9179e-06 prot_Q14678 [extracellular] => GDP [mitochondria] + Pi [mitochondria] + succinyl-CoA [mitochondria]. (No1), encoded by KANK1.
- ADP + Pi + succinyl-CoA => pmet_HMR_4152 in the mitochondria. (arm), encoded by SUCLA2 or SUCLG1 or SUCLG2.
- 1.382e-06 prot_Q9P2R7 [extracellular] + pmet_HMR_4152 [mitochondria] => ATP [mitochondria] + CoA [mitochondria] + succinate [mitochondria]. (No1), encoded by SUCLA2.
- ATP + CoA + succinate => pmet_HMR_4152_REV in the mitochondria. (reversible) (arm), encoded by SUCLA2 or SUCLG1 or SUCLG2.
- 3.9179e-06 prot_Q9P2R7 [extracellular] + pmet_HMR_4152_REV [mitochondria] => ADP [mitochondria] + Pi [mitochondria] + succinyl-CoA [mitochondria]. (reversible) (No1), encoded by SUCLA2.
- GDP + Pi + succinyl-CoA => pmet_HMR_4147_REV in the mitochondria. (reversible) (arm), encoded by KANK1 or SUCLA2 or SUCLG1 or SUCLG2.
- 1.382e-06 prot_Q14678 [extracellular] + pmet_HMR_4147_REV [mitochondria] => CoA [mitochondria] + GTP [mitochondria] + succinate [mitochondria]. (reversible) (No1), encoded by KANK1.
- succinate + ubiquinone => pmet_HMR_4652_REV in the mitochondria. (reversible) (arm), encoded by SDHA or SDHB or SDHC or SDHD.
- 1.6633e-06 prot_P31040 [extracellular] + pmet_HMR_4652_REV [mitochondria] => fumarate [mitochondria] + ubiquinol [mitochondria]. (reversible) (No1), encoded by SDHA.
- fumarate [mitochondria] + H2O [mitochondria] + 1.3603e-06 prot_P07954 [extracellular] => malate [mitochondria]. (No1), encoded by FH.
- malate [mitochondria] + NAD+ [mitochondria] + 1.1111e-06 prot_P40926 [extracellular] => H+ [mitochondria] + NADH [mitochondria] + OAA [mitochondria]. (reversible) (No1), encoded by MDH2.
- H+ [mitochondria] + NADH [mitochondria] + OAA [mitochondria] + 3.5251e-08 prot_P40926 [extracellular] => malate [mitochondria] + NAD+ [mitochondria]. (No1), encoded by MDH2.
- malate [mitochondria] + 5.144e-07 prot_P07954 [extracellular] => fumarate [mitochondria] + H2O [mitochondria]. (reversible) (No1), encoded by FH.
- fumarate + ubiquinol => pmet_HMR_4652 in the mitochondria. (arm), encoded by SDHA or SDHB or SDHC or SDHD.
- pmet_HMR_4652 [mitochondria] + 3.4897e-06 prot_P31040 [extracellular] => succinate [mitochondria] + ubiquinone [mitochondria]. (No1), encoded by SDHA.
- FAD + succinate => pmet_HMR_8743_REV in the mitochondria. (reversible) (arm), encoded by SDHA or SDHB or SDHC or SDHD.
- 1.6633e-06 prot_P31040 [extracellular] + pmet_HMR_8743_REV [mitochondria] => FADH2 [mitochondria] + fumarate [mitochondria]. (reversible) (No1), encoded by SDHA.
- FADH2 + fumarate => pmet_HMR_8743 in the mitochondria. (arm), encoded by SDHA or SDHB or SDHC or SDHD.
- 3.4897e-06 prot_P31040 [extracellular] + pmet_HMR_8743 [mitochondria] => FAD [mitochondria] + succinate [mitochondria]. (No1), encoded by SDHA.
- 3.4897e-06 prot_P21912 [extracellular] + pmet_HMR_8743 [mitochondria] => FAD [mitochondria] + succinate [mitochondria]. (No2), encoded by SDHB.
- 3.4897e-06 prot_Q99643 [extracellular] + pmet_HMR_8743 [mitochondria] => FAD [mitochondria] + succinate [mitochondria]. (No3), encoded by SDHC.
- 3.4897e-06 prot_O14521 [extracellular] + pmet_HMR_8743 [mitochondria] => FAD [mitochondria] + succinate [mitochondria]. (No4), encoded by SDHD.
- 1.6633e-06 prot_P21912 [extracellular] + pmet_HMR_8743_REV [mitochondria] => FADH2 [mitochondria] + fumarate [mitochondria]. (reversible) (No2), encoded by SDHB.
- 1.6633e-06 prot_Q99643 [extracellular] + pmet_HMR_8743_REV [mitochondria] => FADH2 [mitochondria] + fumarate [mitochondria]. (reversible) (No3), encoded by SDHC.
- 1.6633e-06 prot_O14521 [extracellular] + pmet_HMR_8743_REV [mitochondria] => FADH2 [mitochondria] + fumarate [mitochondria]. (reversible) (No4), encoded by SDHD.
- pmet_HMR_4652 [mitochondria] + 3.4897e-06 prot_P21912 [extracellular] => succinate [mitochondria] + ubiquinone [mitochondria]. (No2), encoded by SDHB.
- pmet_HMR_4652 [mitochondria] + 3.4897e-06 prot_Q99643 [extracellular] => succinate [mitochondria] + ubiquinone [mitochondria]. (No3), encoded by SDHC.
- pmet_HMR_4652 [mitochondria] + 3.4897e-06 prot_O14521 [extracellular] => succinate [mitochondria] + ubiquinone [mitochondria]. (No4), encoded by SDHD.
- acetyl-CoA [mitochondria] + H2O [mitochondria] + OAA [mitochondria] + 1.6633e-06 prot_O75390 [extracellular] => citrate [mitochondria] + CoA [mitochondria]. (reversible) (No1), encoded by CS.
- citrate [mitochondria] + CoA [mitochondria] + 1.6633e-06 prot_O75390 [extracellular] => acetyl-CoA [mitochondria] + H2O [mitochondria] + OAA [mitochondria]. (No1), encoded by CS.
- citrate => pmet_HMR_4456 in the mitochondria. (arm), encoded by ACO2 or ACO1.
- pmet_HMR_4456 [mitochondria] + 5.2411e-05 prot_Q99798 [extracellular] => isocitrate [mitochondria]. (No1), encoded by ACO2.
- isocitrate + NAD+ => pmet_HMR_3957 in the mitochondria. (arm), encoded by IDH3G or IDH3B or IDH3A.
- pmet_HMR_3957 [mitochondria] + 9.2593e-06 prot_P51553 [extracellular] => AKG [mitochondria] + CO2 [mitochondria] + H+ [mitochondria] + NADH [mitochondria]. (No1), encoded by IDH3G.
- AKG + thiamin-PP => pmet_HMR_4209 in the mitochondria. (arm), encoded by OGDH or DHTKD1 or OGDHL.
- 0.00020281 prot_Q02218 [extracellular] + pmet_HMR_4209 [mitochondria] => 3-carboxy-1-hydroxypropyl-ThPP [mitochondria] + CO2 [mitochondria]. (No1), encoded by OGDH.
- 3-carboxy-1-hydroxypropyl-ThPP + lipoamide => pmet_HMR_6413 in the mitochondria. (arm), encoded by OGDH or DHTKD1 or OGDHL.
- 0.00020281 prot_Q02218 [extracellular] + pmet_HMR_6413 [mitochondria] => S-succinyldihydrolipoamide [mitochondria] + thiamin-PP [mitochondria]. (No1), encoded by OGDH.
- CoA [mitochondria] + S-succinyldihydrolipoamide [mitochondria] + 9.4162e-06 prot_P36957 [extracellular] => dihydrolipoamide [mitochondria] + succinyl-CoA [mitochondria]. (No1), encoded by DLST.
- dihydrolipoamide [mitochondria] + succinyl-CoA [mitochondria] + 0.00042215 prot_P36957 [extracellular] => CoA [mitochondria] + S-succinyldihydrolipoamide [mitochondria]. (reversible) (No1), encoded by DLST.
- 0.00020281 prot_Q96HY7 [extracellular] + pmet_HMR_6413 [mitochondria] => S-succinyldihydrolipoamide [mitochondria] + thiamin-PP [mitochondria]. (No2), encoded by DHTKD1.
- 3.9739e-06 prot_Q9ULD0 [extracellular] + pmet_HMR_6413 [mitochondria] => S-succinyldihydrolipoamide [mitochondria] + thiamin-PP [mitochondria]. (No3), encoded by OGDHL.
- 0.00020281 prot_Q96HY7 [extracellular] + pmet_HMR_4209 [mitochondria] => 3-carboxy-1-hydroxypropyl-ThPP [mitochondria] + CO2 [mitochondria]. (No2), encoded by DHTKD1.
- 3.9739e-06 prot_Q9ULD0 [extracellular] + pmet_HMR_4209 [mitochondria] => 3-carboxy-1-hydroxypropyl-ThPP [mitochondria] + CO2 [mitochondria]. (No3), encoded by OGDHL.
- AKG + CoA + NAD+ => pmet_HMR_5297 in the mitochondria. (arm), encoded by DLD or OGDH or PDHX or DLST or DHTKD1 or OGDHL.
- 4.8393e-07 prot_P09622 [extracellular] + pmet_HMR_5297 [mitochondria] => CO2 [mitochondria] + H+ [mitochondria] + NADH [mitochondria] + succinyl-CoA [mitochondria]. (No1), encoded by DLD.
- 0.00020281 prot_Q02218 [extracellular] + pmet_HMR_5297 [mitochondria] => CO2 [mitochondria] + H+ [mitochondria] + NADH [mitochondria] + succinyl-CoA [mitochondria]. (No2), encoded by OGDH.
- 4.8393e-07 prot_O00330 [extracellular] + pmet_HMR_5297 [mitochondria] => CO2 [mitochondria] + H+ [mitochondria] + NADH [mitochondria] + succinyl-CoA [mitochondria]. (No3), encoded by PDHX.
- 9.4162e-06 prot_P36957 [extracellular] + pmet_HMR_5297 [mitochondria] => CO2 [mitochondria] + H+ [mitochondria] + NADH [mitochondria] + succinyl-CoA [mitochondria]. (No4), encoded by DLST.
- 0.00020281 prot_Q96HY7 [extracellular] + pmet_HMR_5297 [mitochondria] => CO2 [mitochondria] + H+ [mitochondria] + NADH [mitochondria] + succinyl-CoA [mitochondria]. (No5), encoded by DHTKD1.
- 3.9739e-06 prot_Q9ULD0 [extracellular] + pmet_HMR_5297 [mitochondria] => CO2 [mitochondria] + H+ [mitochondria] + NADH [mitochondria] + succinyl-CoA [mitochondria]. (No6), encoded by OGDHL.
- AKG + lipoamide => pmet_HMR_6411 in the mitochondria. (arm), encoded by OGDH or DHTKD1 or OGDHL.
- 0.00020281 prot_Q02218 [extracellular] + pmet_HMR_6411 [mitochondria] => CO2 [mitochondria] + S-succinyldihydrolipoamide [mitochondria]. (No1), encoded by OGDH.
- 0.00020281 prot_Q96HY7 [extracellular] + pmet_HMR_6411 [mitochondria] => CO2 [mitochondria] + S-succinyldihydrolipoamide [mitochondria]. (No2), encoded by DHTKD1.
- 3.9739e-06 prot_Q9ULD0 [extracellular] + pmet_HMR_6411 [mitochondria] => CO2 [mitochondria] + S-succinyldihydrolipoamide [mitochondria]. (No3), encoded by OGDHL.
- pmet_HMR_3957 [mitochondria] + 9.2593e-06 prot_O43837 [extracellular] => AKG [mitochondria] + CO2 [mitochondria] + H+ [mitochondria] + NADH [mitochondria]. (No2), encoded by IDH3B.
- pmet_HMR_3957 [mitochondria] + 9.2593e-06 prot_P50213 [extracellular] => AKG [mitochondria] + CO2 [mitochondria] + H+ [mitochondria] + NADH [mitochondria]. (No3), encoded by IDH3A.
- isocitrate + NADP+ => pmet_HMR_3958 in the mitochondria. (arm), encoded by IDH1 or IDH2.
- 4.7646e-06 prot_O75874 [extracellular] + pmet_HMR_3958 [mitochondria] => AKG [mitochondria] + CO2 [mitochondria] + H+ [mitochondria] + NADPH [mitochondria]. (No1), encoded by IDH1.
- 4.7646e-06 prot_P48735 [extracellular] + pmet_HMR_3958 [mitochondria] => AKG [mitochondria] + CO2 [mitochondria] + H+ [mitochondria] + NADPH [mitochondria]. (No2), encoded by IDH2.
- isocitrate => pmet_HMR_4456_REV in the mitochondria. (reversible) (arm), encoded by ACO2 or ACO1.
- 0.00025253 prot_Q99798 [extracellular] + pmet_HMR_4456_REV [mitochondria] => citrate [mitochondria]. (reversible) (No1), encoded by ACO2.
- citrate [mitochondria] + 1.7253e-06 prot_Q8N0X4 [extracellular] => acetate [mitochondria] + OAA [mitochondria]. (No1), encoded by CLYBL.
- citrate => pmet_HMR_4458_REV in the mitochondria. (reversible) (arm), encoded by ACO2 or ACO1.
- 5.2411e-05 prot_Q99798 [extracellular] + pmet_HMR_4458_REV [mitochondria] => cis-aconitate [mitochondria] + H2O [mitochondria]. (reversible) (No1), encoded by ACO2.
- cis-aconitate + H2O => pmet_HMR_4458 in the mitochondria. (arm), encoded by ACO2 or ACO1.
- 8.4175e-05 prot_Q99798 [extracellular] + pmet_HMR_4458 [mitochondria] => citrate [mitochondria]. (No1), encoded by ACO2.
- 8.4175e-05 prot_P21399 [extracellular] + pmet_HMR_4458 [mitochondria] => citrate [mitochondria]. (No2), encoded by ACO1.
- cis-aconitate + H2O => pmet_HMR_4589 in the mitochondria. (arm), encoded by ACO2 or ACO1.
- 8.4175e-05 prot_Q99798 [extracellular] + pmet_HMR_4589 [mitochondria] => isocitrate [mitochondria]. (No1), encoded by ACO2.
- isocitrate + NADP+ => pmet_HMR_4586_REV in the mitochondria. (reversible) (arm), encoded by IDH1 or IDH2.
- 4.7646e-06 prot_O75874 [extracellular] + pmet_HMR_4586_REV [mitochondria] => H+ [mitochondria] + NADPH [mitochondria] + oxalosuccinate [mitochondria]. (reversible) (No1), encoded by IDH1.
- oxalosuccinate => pmet_HMR_4112 in the mitochondria. (arm), encoded by IDH1 or IDH2.
- 4.7646e-06 prot_O75874 [extracellular] + pmet_HMR_4112 [mitochondria] => AKG [mitochondria] + CO2 [mitochondria]. (No1), encoded by IDH1.
- 4.7646e-06 prot_P48735 [extracellular] + pmet_HMR_4112 [mitochondria] => AKG [mitochondria] + CO2 [mitochondria]. (No2), encoded by IDH2.
- H+ + NADPH + oxalosuccinate => pmet_HMR_4586 in the mitochondria. (arm), encoded by IDH1 or IDH2.
- 4.7646e-06 prot_O75874 [extracellular] + pmet_HMR_4586 [mitochondria] => isocitrate [mitochondria] + NADP+ [mitochondria]. (No1), encoded by IDH1.
- isocitrate + NAD+ => pmet_HMR_4588_REV in the mitochondria. (reversible) (arm), encoded by IDH1 or IDH2.
- 4.7646e-06 prot_O75874 [extracellular] + pmet_HMR_4588_REV [mitochondria] => H+ [mitochondria] + NADH [mitochondria] + oxalosuccinate [mitochondria]. (reversible) (No1), encoded by IDH1.
- H+ + NADH + oxalosuccinate => pmet_HMR_4588 in the mitochondria. (arm), encoded by IDH1 or IDH2.
- 4.7646e-06 prot_O75874 [extracellular] + pmet_HMR_4588 [mitochondria] => isocitrate [mitochondria] + NAD+ [mitochondria]. (No1), encoded by IDH1.
- isocitrate => pmet_HMR_4589_REV in the mitochondria. (reversible) (arm), encoded by ACO2 or ACO1.
- 0.00025253 prot_Q99798 [extracellular] + pmet_HMR_4589_REV [mitochondria] => cis-aconitate [mitochondria] + H2O [mitochondria]. (reversible) (No1), encoded by ACO2.
- 0.00025253 prot_P21399 [extracellular] + pmet_HMR_4589_REV [mitochondria] => cis-aconitate [mitochondria] + H2O [mitochondria]. (reversible) (No2), encoded by ACO1.
- 4.7646e-06 prot_P48735 [extracellular] + pmet_HMR_4588 [mitochondria] => isocitrate [mitochondria] + NAD+ [mitochondria]. (No2), encoded by IDH2.
- 4.7646e-06 prot_P48735 [extracellular] + pmet_HMR_4588_REV [mitochondria] => H+ [mitochondria] + NADH [mitochondria] + oxalosuccinate [mitochondria]. (reversible) (No2), encoded by IDH2.
- 4.7646e-06 prot_P48735 [extracellular] + pmet_HMR_4586 [mitochondria] => isocitrate [mitochondria] + NADP+ [mitochondria]. (No2), encoded by IDH2.
- 4.7646e-06 prot_P48735 [extracellular] + pmet_HMR_4586_REV [mitochondria] => H+ [mitochondria] + NADPH [mitochondria] + oxalosuccinate [mitochondria]. (reversible) (No2), encoded by IDH2.
- 8.4175e-05 prot_P21399 [extracellular] + pmet_HMR_4589 [mitochondria] => isocitrate [mitochondria]. (No2), encoded by ACO1.
- 5.2411e-05 prot_P21399 [extracellular] + pmet_HMR_4458_REV [mitochondria] => cis-aconitate [mitochondria] + H2O [mitochondria]. (reversible) (No2), encoded by ACO1.
- 0.00025253 prot_P21399 [extracellular] + pmet_HMR_4456_REV [mitochondria] => citrate [mitochondria]. (reversible) (No2), encoded by ACO1.
- 5.2411e-05 prot_P21399 [extracellular] + pmet_HMR_4456 [mitochondria] => isocitrate [mitochondria]. (No2), encoded by ACO1.
- 1.6633e-06 prot_P21912 [extracellular] + pmet_HMR_4652_REV [mitochondria] => fumarate [mitochondria] + ubiquinol [mitochondria]. (reversible) (No2), encoded by SDHB.
- 1.6633e-06 prot_Q99643 [extracellular] + pmet_HMR_4652_REV [mitochondria] => fumarate [mitochondria] + ubiquinol [mitochondria]. (reversible) (No3), encoded by SDHC.
- 1.6633e-06 prot_O14521 [extracellular] + pmet_HMR_4652_REV [mitochondria] => fumarate [mitochondria] + ubiquinol [mitochondria]. (reversible) (No4), encoded by SDHD.
- 1.382e-06 prot_Q9P2R7 [extracellular] + pmet_HMR_4147_REV [mitochondria] => CoA [mitochondria] + GTP [mitochondria] + succinate [mitochondria]. (reversible) (No2), encoded by SUCLA2.
- 1.382e-06 prot_P53597 [extracellular] + pmet_HMR_4147_REV [mitochondria] => CoA [mitochondria] + GTP [mitochondria] + succinate [mitochondria]. (reversible) (No3), encoded by SUCLG1.
- 1.6947e-05 prot_Q96I99 [extracellular] + pmet_HMR_4147_REV [mitochondria] => CoA [mitochondria] + GTP [mitochondria] + succinate [mitochondria]. (reversible) (No4), encoded by SUCLG2.
- 3.9179e-06 prot_P53597 [extracellular] + pmet_HMR_4152_REV [mitochondria] => ADP [mitochondria] + Pi [mitochondria] + succinyl-CoA [mitochondria]. (reversible) (No2), encoded by SUCLG1.
- 1.6947e-05 prot_Q96I99 [extracellular] + pmet_HMR_4152_REV [mitochondria] => ADP [mitochondria] + Pi [mitochondria] + succinyl-CoA [mitochondria]. (reversible) (No3), encoded by SUCLG2.
- 1.382e-06 prot_P53597 [extracellular] + pmet_HMR_4152 [mitochondria] => ATP [mitochondria] + CoA [mitochondria] + succinate [mitochondria]. (No2), encoded by SUCLG1.
- 1.6947e-05 prot_Q96I99 [extracellular] + pmet_HMR_4152 [mitochondria] => ATP [mitochondria] + CoA [mitochondria] + succinate [mitochondria]. (No3), encoded by SUCLG2.
- 3.9179e-06 prot_Q9P2R7 [extracellular] + pmet_HMR_4147 [mitochondria] => GDP [mitochondria] + Pi [mitochondria] + succinyl-CoA [mitochondria]. (No2), encoded by SUCLA2.
- 3.9179e-06 prot_P53597 [extracellular] + pmet_HMR_4147 [mitochondria] => GDP [mitochondria] + Pi [mitochondria] + succinyl-CoA [mitochondria]. (No3), encoded by SUCLG1.
- 1.6947e-05 prot_Q96I99 [extracellular] + pmet_HMR_4147 [mitochondria] => GDP [mitochondria] + Pi [mitochondria] + succinyl-CoA [mitochondria]. (No4), encoded by SUCLG2.
- oxalosuccinate => pmet_HMR_4111 in the cytosol. (arm), encoded by IDH1 or IDH2.
- 4.7646e-06 prot_O75874 [extracellular] + pmet_HMR_4111 [cytosol] => AKG [cytosol] + CO2 [cytosol]. (No1), encoded by IDH1.
- 4.7646e-06 prot_P48735 [extracellular] + pmet_HMR_4111 [cytosol] => AKG [cytosol] + CO2 [cytosol]. (No2), encoded by IDH2.
- oxalosuccinate => pmet_HMR_4113 in the peroxisome. (arm), encoded by IDH1 or IDH2.
- 4.7646e-06 prot_O75874 [extracellular] + pmet_HMR_4113 [peroxisome] => AKG [peroxisome] + CO2 [peroxisome]. (No1), encoded by IDH1.
- 4.7646e-06 prot_P48735 [extracellular] + pmet_HMR_4113 [peroxisome] => AKG [peroxisome] + CO2 [peroxisome]. (No2), encoded by IDH2.
- H+ [cytosol] + NADH [cytosol] + OAA [cytosol] + 3.5251e-08 prot_P40925 [extracellular] => malate [cytosol] + NAD+ [cytosol]. (No1), encoded by MDH1.
- malate [cytosol] + NAD+ [cytosol] + 1.1111e-06 prot_P40925 [extracellular] => H+ [cytosol] + NADH [cytosol] + OAA [cytosol]. (reversible) (No1), encoded by MDH1.
- malate [cytosol] + 5.144e-07 prot_P07954 [extracellular] => fumarate [cytosol] + H2O [cytosol]. (reversible) (No1), encoded by FH.
- fumarate [cytosol] + H2O [cytosol] + 1.3603e-06 prot_P07954 [extracellular] => malate [cytosol]. (No1), encoded by FH.
- ATP [cytosol] + citrate [cytosol] + CoA [cytosol] + 1.7361e-05 prot_P53396 [extracellular] => acetyl-CoA [cytosol] + ADP [cytosol] + OAA [cytosol] + Pi [cytosol]. (No1), encoded by ACLY.
- citrate => pmet_HMR_4454 in the cytosol. (arm), encoded by ACO1 or IREB2.
- pmet_HMR_4454 [cytosol] + 5.2411e-05 prot_P21399 [extracellular] => isocitrate [cytosol]. (No1), encoded by ACO1.
- isocitrate => pmet_HMR_4454_REV in the cytosol. (reversible) (arm), encoded by ACO1 or IREB2.
- 0.00025253 prot_P21399 [extracellular] + pmet_HMR_4454_REV [cytosol] => citrate [cytosol]. (reversible) (No1), encoded by ACO1.
- 0.00025253 prot_P48200 [extracellular] + pmet_HMR_4454_REV [cytosol] => citrate [cytosol]. (reversible) (No2), encoded by IREB2.
- isocitrate + NADP+ => pmet_HMR_4585_REV in the cytosol. (reversible) (arm), encoded by IDH1 or IDH2.
- 4.7646e-06 prot_O75874 [extracellular] + pmet_HMR_4585_REV [cytosol] => H+ [cytosol] + NADPH [cytosol] + oxalosuccinate [cytosol]. (reversible) (No1), encoded by IDH1.
- H+ + NADPH + oxalosuccinate => pmet_HMR_4585 in the cytosol. (arm), encoded by IDH1 or IDH2.
- 4.7646e-06 prot_O75874 [extracellular] + pmet_HMR_4585 [cytosol] => isocitrate [cytosol] + NADP+ [cytosol]. (No1), encoded by IDH1.
- 4.7646e-06 prot_P48735 [extracellular] + pmet_HMR_4585 [cytosol] => isocitrate [cytosol] + NADP+ [cytosol]. (No2), encoded by IDH2.
- 4.7646e-06 prot_P48735 [extracellular] + pmet_HMR_4585_REV [cytosol] => H+ [cytosol] + NADPH [cytosol] + oxalosuccinate [cytosol]. (reversible) (No2), encoded by IDH2.
- pmet_HMR_4454 [cytosol] + 5.2411e-05 prot_P48200 [extracellular] => isocitrate [cytosol]. (No2), encoded by IREB2.
- H+ + NADPH + oxalosuccinate => pmet_HMR_4587 in the peroxisome. (arm), encoded by IDH1 or IDH2.
- 4.7646e-06 prot_O75874 [extracellular] + pmet_HMR_4587 [peroxisome] => isocitrate [peroxisome] + NADP+ [peroxisome]. (No1), encoded by IDH1.
- isocitrate + NADP+ => pmet_HMR_4587_REV in the peroxisome. (reversible) (arm), encoded by IDH1 or IDH2.
- 4.7646e-06 prot_O75874 [extracellular] + pmet_HMR_4587_REV [peroxisome] => H+ [peroxisome] + NADPH [peroxisome] + oxalosuccinate [peroxisome]. (reversible) (No1), encoded by IDH1.
- 4.7646e-06 prot_P48735 [extracellular] + pmet_HMR_4587_REV [peroxisome] => H+ [peroxisome] + NADPH [peroxisome] + oxalosuccinate [peroxisome]. (reversible) (No2), encoded by IDH2.
- 4.7646e-06 prot_P48735 [extracellular] + pmet_HMR_4587 [peroxisome] => isocitrate [peroxisome] + NADP+ [peroxisome]. (No2), encoded by IDH2.